aerobicrespiration--electrondonorII in an organism or community that the file does not name
Subsystem of PlantCoreMetabolism v1.3.0 (Toepfer-Lab/cobramod), a genome-scale metabolic model of an organism or community that the file does not name. It holds 8 reactions.

- 5 H+ [mitochondrion] + UBIQUINONE [mitochondrion innermembrane interacting with cristal space] + NADH [mitochondrion] → 4 H+ [mitochondrial intermembrane space] + UBIQUINOL [mitochondrion innermembrane interacting with cristal space] + NAD [mitochondrion]. NADH-DEHYDROG-A-RXN:NADH dehydrogenase (ubiquinone) (EC 1.6.5.3), no gene assigned.
- 5 H+ [mitochondrion] + UBIQUINONE [mitochondrion innermembrane interacting with inter membrane space] + NADH [mitochondrion] → 4 H+ [cytoplasm] + UBIQUINOL [mitochondrion innermembrane interacting with inter membrane space] + NAD [mitochondrion]. NADH-DEHYDROG-A-RXN:NADH dehydrogenase (ubiquinone) (EC 1.6.5.3), no gene assigned.
- UBIQUINONE [mitochondrion innermembrane interacting with cristal space] + Succinate [mitochondrion] → Fumarate [mitochondrion] + UBIQUINOL [mitochondrion innermembrane interacting with cristal space]. SUCCINATE-DEHYDROGENASE-UBIQUINONE-RXN:Succinate dehydrogenase (ubiquinone) (EC 1.3.5.1), no gene assigned.
- Succinate [mitochondrion] + UBIQUINONE [mitochondrion innermembrane interacting with inter membrane space] → Fumarate [mitochondrion] + UBIQUINOL [mitochondrion innermembrane interacting with inter membrane space]. SUCCINATE-DEHYDROGENASE-UBIQUINONE-RXN:Succinate dehydrogenase (ubiquinone) (EC 1.3.5.1), no gene assigned.
- 8 H+ [mitochondrion] + 4 Cytochromes C Reduced [mitochondrion innermembrane interacting with inter membrane space] + OXYGEN-MOLECULE [mitochondrion] → 2 H2O [mitochondrion] + 4 H+ [cytoplasm] + 4 Cytochromes C Oxidized [mitochondrion innermembrane interacting with inter membrane space]. CYTOCHROME-C-OXIDASE-RXN:Cytochrome-c oxidase (EC 1.9.3.1), no gene assigned.
- 2 H+ [mitochondrion] + UBIQUINOL [mitochondrion innermembrane interacting with inter membrane space] + 2 Cytochromes C Oxidized [mitochondrion innermembrane interacting with inter membrane space] → 4 H+ [cytoplasm] + 2 Cytochromes C Reduced [mitochondrion innermembrane interacting with inter membrane space] + UBIQUINONE [mitochondrion innermembrane interacting with inter membrane space]. 1.10.2.2-RXN:Ubiquinol--cytochrome c reductase, no gene assigned.
- 8 H+ [mitochondrion] + OXYGEN-MOLECULE [mitochondrion] + 4 Cytochromes C Reduced [mitochondrion innermembrane interacting with cristal space] → 4 Cytochromes C Oxidized [mitochondrion innermembrane interacting with cristal space] + 4 H+ [mitochondrial intermembrane space] + 2 H2O [mitochondrion]. CYTOCHROME-C-OXIDASE-RXN:Cytochrome-c oxidase (EC 1.9.3.1), no gene assigned.
- 2 H+ [mitochondrion] + 2 Cytochromes C Oxidized [mitochondrion innermembrane interacting with cristal space] + UBIQUINOL [mitochondrion innermembrane interacting with cristal space] → UBIQUINONE [mitochondrion innermembrane interacting with cristal space] + 4 H+ [mitochondrial intermembrane space] + 2 Cytochromes C Reduced [mitochondrion innermembrane interacting with cristal space]. 1.10.2.2-RXN:Ubiquinol--cytochrome c reductase, no gene assigned.